# Xylene degradation - Lactiplantibacillus plantarum ST-III
KEGG pathway lps00622
Organism: Lactiplantibacillus plantarum ST-III (Prokaryotes > Bacteria > Bacilli > Lactiplantibacillus)
Derived from the reference map by orthology, which does not show that the pathway is active here.
Class: Metabolism > Xenobiotics biodegradation and metabolism

Reactions:
  4-Methylbenzyl alcohol => p-Tolualdehyde. 4-Methylbenzyl alcohol + NAD+ <=> p-Tolualdehyde + NADH + H+ (R05282, EC 1.1.1.90). Catalysed by aryl-alcohol dehydrogenase: LPST_C2513.
  2-Methylbenzyl alcohol => 2-Methylbenzaldehyde. 2-Methylbenzyl alcohol + NAD+ <=> 2-Methylbenzaldehyde + NADH + H+ (R05348, EC 1.1.1.90). Catalysed by aryl-alcohol dehydrogenase: LPST_C2513.
  3-Methylbenzyl alcohol => 3-Methylbenzaldehyde. 3-Methylbenzyl alcohol + NAD+ <=> 3-Methylbenzaldehyde + NADH + H+ (R05347, EC 1.1.1.90). Catalysed by aryl-alcohol dehydrogenase: LPST_C2513.
  2-Hydroxy-5-methyl-cis,cis-muconate <=> 2-Oxo-5-methyl-cis-muconate (R05389, EC 5.3.2.6). Catalysed by 4-oxalocrotonate tautomerase: xylH (LPST_C1368).
